One subsystem of Gut microbiome atlas model msp_0668, a genome-scale metabolic model of Coprococcus sp. CAG:782 (metagenomic species pangenome msp_0668): 5 reactions.
The model file names no subsystems; reactions are grouped by the subsystem or pathway that their identifiers have in BiGG, VMH, KEGG or MetaCyc, so a group may be only a fragment of its pathway.

1. L-Lysine carboxy-lyase, EC 4.1.1.18
   L-Lysine + H+ => CO2 + Cadaverine  (cytosol)

2. N6-(L-1,3-Dicarboxypropyl)-L-lysine:NADP+ oxidoreductase, EC 1.5.1.8
   NADPH + 2-Oxoglutarate + L-Lysine + H+ => H2O + NADP + Saccharopine  (cytosol)

3. Butanoyl-CoA:(acceptor) 2,3-oxidoreductase, EC 1.3.1.44, 1.3.99.2
   NADH + H+ + Crotonyl-CoA => NAD + Butyryl-CoA  (cytosol)

4. N6-(L-1,3-Dicarboxypropyl)-L-lysine:NAD+ oxidoreductase, EC 1.5.1.9
   NADH + L-Glutamate + H+ + 2-Aminoadipate 6-semialdehyde => H2O + NAD + Saccharopine  (cytosol)

5. 5,10-Methylenetetrahydrofolate:glycine hydroxymethyltransferase, EC 2.1.2.1, 4.1.2.-
   Glycine + 4-Trimethylammoniobutanal <=> 3-Hydroxy-N6,N6,N6-trimethyl-L-lysine  (cytosol)

Subsystem: Lysine degradation